Cardiolipin Biosynthesis CL(12:0/12:0/18:0/26:1(9Z)) (SMP0005217, PW006015)

Organism: Saccharomyces cerevisiae
Category: Metabolic

Description:
The biosynthesis of cardiolipin (CL) begins in the endoplasmic reticulum. Glycerone phosphate interacts with an NADPH resulting in the release of NADP and glycerol 3-phosphate. Glycerol 3-phosphate reacts with glycerol-3-phosphate O-acyltransferase resulting in the release of 1-acyl-sn-glycerol 3-phosphate (lysophosphatidic acid or LysoPA). The resulting compound reacts with an acyl-CoA via lysophosphatidate acyltransferase, resulting in the release of a phosphatidic acid (PA or 1,2-diacyl-sn-glycerol 3-phosphate). Phosphatidic acid is transported to the mitochondrial outer membrane. Once in, it gets transported into the mitochondrial inner membrane. The phosphatidic acid reacts with cytidine triphosphate through a phosphatidate cytidyltransferase resulting in the release of a CDP-diacylglycerol (CDP-DG). The resulting compound reacts with a glycerol 3-phosphate through a CDP-diacylglycerol-glycerol-3-phosphate 3-phosphatidyltransferase resulting in the release of cytidine monophosphate and phosphatidylglycerophosphate (PGP). PGP reacts with phosphatidylglycerophosphatase GEP4 resulting in the release of phosphatidylglycerol (PG). PG reacts with a CDP-DG through a cardiolipin synthase resulting in the release of CL and cytidine monophosphate. Cardiolipin remodelling begins with the removal of an acyl chain to form 1-monolysocardiolipin (1-MLCL) via the lipase Cld1p. This is followed by the enzyme Taz1p transferring an acyl chain from a phospholipid (e.g. phosphatidylcholine) to reform cardiolipin.

Proteins:
Glycerol-3-phosphate O-acyltransferase 2 (GPT2, P36148); Glycerol-3-phosphate O-acyltransferase 1 (SCT1, P32784); acyl-CoA:lyso-phospholipid acyltransferase (ALE1, Q08548); Probable 1-acyl-sn-glycerol-3-phosphate acyltransferase (SLC1, P33333); Lipase 4 (TGL4, P36165); Lysophosphatidic acid:oleoyl-CoA acyltransferase 1 (LOA1, Q06508); Lipase 5 (TGL5, Q12043); CDP-diacylglycerol--glycerol-3-phosphate 3-phosphatidyltransferase (PGS1, P25578); Phosphatidate cytidylyltransferase, mitochondrial (TAM41, P53230); Phosphatidylglycerophosphatase GEP4, mitochondrial (GEP4, P38812); Protein UPS1, mitochondrial (UPS1, Q05776); Mitochondrial distribution and morphology protein 34 (MDM34, P53083); Phosphatidate cytidylyltransferase (CDS1, P38221); Mitochondrial distribution and morphology protein 35 (MDM35, O60200); Maintenance of mitochondrial morphology protein 1 (MMM1, P41800); Mitochondrial distribution and morphology protein 10 (MDM10, P18409); Mitochondrial distribution and morphology protein 12 (MDM12, Q92328); Cardiolipin synthase (CMP-forming) (CRD1, Q07560); lipase Cldp1 (CENPK1137D_3078, N1P9W4); transacylase Taz1p (CENPK1137D_1833, N1NWI7)

Metabolites:
(2E)-Hexadecenoyl-CoA; 1-MLCL(0:0/12:0/12:0/18:0); 1-palmitoylglycerol 3-phosphate; 2-MLCL(12:0/12:0/18:0/0:0); CDP-DG(12:0/12:0); CDP-DG(18:0/26:1(9Z)); CL(12:0/12:0/18:0/26:1(9Z)); Coenzyme A; Cytidine monophosphate; Cytidine triphosphate; Glycerol 3-phosphate; Glycerone phosphate; Hydrogen Ion; NADP; NADPH; PA(12:0/12:0); PG(12:0/12:0); PGP(12:0/12:0); Palmityl-CoA; Phosphate; Pyrophosphate; Water

Reactions and transport:
1. Hydrogen Ion + Glycerone phosphate + NADPH => NADP + Glycerol 3-phosphate
2. (2E)-Hexadecenoyl-CoA + Glycerol 3-phosphate => Coenzyme A + 1-palmitoylglycerol 3-phosphate; catalyst: Glycerol-3-phosphate O-acyltransferase (GPT2, SCT1)
3. Palmityl-CoA + 1-palmitoylglycerol 3-phosphate => Coenzyme A + PA(12:0/12:0); catalyst: oleoyl-CoA: lysophosphatidate acyltransferase (LOA1, ALE1, TGL4, SLC1, TGL5)
4. Transport: PA(12:0/12:0) [Endoplasmic Reticulum] => PA(12:0/12:0) [Mitochondrial Outer Membrane]; transporter: ERMES COMPLEX (MMM1, MDM12, MDM10, MDM34)
5. Transport: PA(12:0/12:0) [Mitochondrial Outer Membrane] => PA(12:0/12:0) [Inner Membrane]; transporter: Ups1/Mdm35p heterodimer (UPS1, MDM35)
6. Cytidine triphosphate + Hydrogen Ion + PA(12:0/12:0) => CDP-DG(12:0/12:0) + Pyrophosphate; catalyst: Phosphatidate cytidylyltransferase (CDS1, TAM41); EC 2.7.7.41
7. CDP-DG(12:0/12:0) + Glycerol 3-phosphate => Cytidine monophosphate + PGP(12:0/12:0) + Hydrogen Ion; catalyst: CDP-diacylglycerol--glycerol-3-phosphate 3-phosphatidyltransferase (PGS1); EC 2.7.8.5
8. Water + PGP(12:0/12:0) => PG(12:0/12:0) + Phosphate; catalyst: Phosphatidylglycerophosphatase GEP4, mitochondrial (GEP4); EC 3.1.3.27
9. PG(12:0/12:0) + CDP-DG(18:0/26:1(9Z)) => Cytidine monophosphate + Hydrogen Ion + CL(12:0/12:0/18:0/26:1(9Z)); catalyst: Cardiolipin synthase (CMP-forming) (CRD1); EC 2.7.8.41
10. CL(12:0/12:0/18:0/26:1(9Z)) => CL(12:0/12:0/18:0/26:1(9Z)) (the change is not specified)
11. CL(12:0/12:0/18:0/26:1(9Z)) => 1-MLCL(0:0/12:0/12:0/18:0); catalyst: lipase Cldp1 (CENPK1137D_3078)
12. 1-MLCL(0:0/12:0/12:0/18:0) => 2-MLCL(12:0/12:0/18:0/0:0)
13. 2-MLCL(12:0/12:0/18:0/0:0) => 2-MLCL(12:0/12:0/18:0/0:0) (the change is not specified)
14. 2-MLCL(12:0/12:0/18:0/0:0) => CL(12:0/12:0/18:0/26:1(9Z)); catalyst: transacylase Taz1p (CENPK1137D_1833)